One subsystem of GCF_012317185.1 (pascalaldo/bigg_models_data), a genome-scale metabolic model of an organism or community that the file does not name: 4 reactions and 4 genes.
The model file names no subsystems; reactions are grouped by the subsystem or pathway that their identifiers have in BiGG, VMH, KEGG or MetaCyc, so a group may be only a fragment of its pathway.

1. Galactose-6-phosphate isomerase
   D-Galactose 6-phosphate ⇌ D-Tagatose 6-phosphate  (cytosol)
   Genes: CLOINNGCF_012317185_01165

2. CT6PT
   CTP + D-Tagatose 6-phosphate → CDP + H+ + D-Tagatose 1,6-biphosphate  (cytosol)
   Genes: CLOINNGCF_012317185_05650

3. UT6PT
   D-Tagatose 6-phosphate + UTP → H+ + D-Tagatose 1,6-biphosphate + UDP  (cytosol)
   Genes: CLOINNGCF_012317185_05650

4. Aldose 1-epimerase (galactose), EC 5.1.3.3
   Beta D-Galactose → D-Galactose  (cytosol)
   Genes: CLOINNGCF_012317185_06850 or CLOINNGCF_012317185_18165

Subsystem: Galactose metabolism